One subsystem of 220927.3 (emmamglass/ProbioticsAndWomensHealth), a genome-scale metabolic model of Mycobacterium saskatchewanense: 25 reactions and 33 genes.
The model file names no subsystems; reactions are grouped by the subsystem or pathway that their identifiers have in BiGG, VMH, KEGG or MetaCyc, so a group may be only a fragment of its pathway.
Identifiers like req:REQ_42790 are KEGG genes, often of other species, which seem to stand in for this genome's matching genes.

1. Homoserine O-Succinyltransferase, EC 2.3.1.46
   Succinyl-CoA + L-Homoserine → CoA + O-Succinyl-L-homoserine  (cytosol)
   Genes: req:REQ_42790 or aba:Acid345_2278 or mshg:MSG_01089

2. METBALT-RXN, EC 2.5.1.48, 4.3.1.-
   H2O + O-Succinyl-L-homoserine → NH3 + Succinate + H+ + 2-Oxobutyrate  (cytosol)
   Genes: mhad:B586_06990

3. O-Succinylhomoserine (Thiol)-Lyase, EC 2.5.1.48, 4.2.99.9
   L-Cysteine + O-Succinyl-L-homoserine → (2R)-2-azaniumyl-4-{[(2R)-2-azaniumyl-2-carboxylatoethyl]sulfanyl}butanoate + Succinate + H+  (cytosol)
   Genes: mhad:B586_06990

4. Beta-cystathionase, EC 4.4.1.8
   H2O + (2R)-2-azaniumyl-4-{[(2R)-2-azaniumyl-2-carboxylatoethyl]sulfanyl}butanoate → NH3 + Pyruvate + Homocysteine  (cytosol)
   Genes: mfj:MFLOJ_58420

5. 3-Mercaptopyruvate:cyanide sulfurtransferase, EC 2.8.1.2
   Mercaptopyruvate + Sulfite ⇌ Pyruvate + H2S2O3  (cytosol)
   Genes: mmal:CKJ54_03240 or mpa:MAP_3402 or mshg:MSG_03223 or gob:Gobs_1776 or rop:ROP_30000 or bri:FDF13_08965

6. L-Cystine L-Cysteine-Lyase (Deaminating), EC 4.4.1.1, 4.4.1.8
   L-Cystine + H2O ⇌ Thiocysteine + NH3 + Pyruvate  (cytosol)
   Genes: mfj:MFLOJ_58420

7. ADENOSYLHOMOCYSTEINASE-RXN, EC 3.3.1.1
   H2O + S-Adenosyl-homocysteine ⇌ Adenosine + Homocysteine  (cytosol)
   Genes: mit:OCO_40700 or stl:stu0293

8. 5-Methyltetrahydrofolate:L-homocysteine S-methyltransferase, EC 2.1.1.13
   5-Methyltetrahydrofolate + Homocysteine ⇌ L-Methionine + Tetrahydrofolate  (cytosol)
   Genes: mshg:MSG_03001 or daa:AKL17_2636

9. Methionine Adenosyltransferase, EC 2.5.1.6
   H2O + ATP + L-Methionine → Phosphate + PPi + S-Adenosyl-L-methionine + H+  (cytosol)
   Genes: mpa:MAP_1126

10. DNA (cytosine-5-)-methyltransferase, EC 2.1.1.37
   DNA cytosine + S-Adenosyl-L-methionine ⇌ DNA 5-methylcytosine + S-Adenosyl-homocysteine + H+  (cytosol)
   Genes: ank:AnaeK_3948 or cfc:CFLV_04935

11. 5-Methyltetrahydropteroyltriglutamate---Homocysteine S-Methyltransferase, EC 2.1.1.14
   Homocysteine + 5-Methyltetrahydropteroyltri-L-glutamate → L-Methionine + Tetrahydropteroyltri-L-glutamate  (cytosol)
   Genes: gry:D7I44_01340 or mpa:MAP_2661

12. Acetyl-CoA:L-homoserine O-acetyltransferase, EC 2.3.1.31
   Acetyl-CoA + L-Homoserine → CoA + O-Acetyl-L-homoserine  (cytosol)
   Genes: req:REQ_42790 or aba:Acid345_2278 or mshg:MSG_01089

13. O-Acetyl-L-Homoserine:Hydrogen Sulfide S-(3-Amino-3-Carboxypropyl)Transferase, EC 2.5.1.49, 4.2.99.10
   H2S + O-Acetyl-L-homoserine → Homocysteine + Acetate  (cytosol)
   Genes: mfj:MFLOJ_23020

14. O-Acetyl-L-Homoserine Succinate-Lyase (Adding Cysteine), EC 2.5.1.48
   L-Cysteine + O-Acetyl-L-homoserine → Acetate + H+ + Cystathionine  (cytosol)
   Genes: mhad:B586_06990

15. S-Methyl-5'-Thioadenosine:Phosphate S-Methyl-5-Thio-Alpha-D-Ribosyl-Transferase, EC 2.4.2.28
   methylthioribose-1-phosphate + Adenine → 5-Methylthioadenosine + Phosphate  (cytosol)
   Genes: tmr:Tmar_1098 or mid:MIP_06834

16. Putrescine Aminopropyltransferase, EC 2.5.1.16
   S-Adenosylmethioninamine + Putrescine ⇌ H+ + 5-Methylthioadenosine + Spermidine  (cytosol)
   Genes: mav:MAV_3480

17. S-Adenosylmethioninamine:Spermidine 3-Aminopropyltransferase, EC 2.5.1.16, 2.5.1.22
   H+ + 5-Methylthioadenosine + Spermine ⇌ Spermidine + S-Adenosylmethioninamine  (cytosol)
   Genes: mav:MAV_3480

18. (R)-2-hydroxyacid:NAD+ oxidoreductase, EC 1.1.1.272, 1.1.1.337
   (2R)-3-Sulfolactate + NAD ⇌ 3-Sulfopyruvate + NADH + H+  (cytosol)
   Genes: mkn:MKAN_06865

19. L-Cysteate:2-oxoglutarate aminotransferase, EC 2.6.1.1
   2-Oxoglutarate + L-Cysteate ⇌ L-Glutamate + 3-Sulfopyruvate  (cytosol)
   Genes: pmut:DPM13_18890 or thep:DYI95_001560

20. 3-Sulfino-L-Alanine:2-Oxoglutarate Aminotransferase, EC 2.6.1.1
   2-Oxoglutarate + 3-Sulfinoalanine ⇌ 3-Sulfinopyruvate + L-Glutamate  (cytosol)
   Genes: pmut:DPM13_18890 or thep:DYI95_001560

21. CGT, EC 2.6.1.1, 2.6.1.3
   L-Glutamate + Mercaptopyruvate ⇌ 2-Oxoglutarate + L-Cysteine  (cytosol)
   Genes: pmut:DPM13_18890 or thep:DYI95_001560

22. L-Cysteine Hydrogen-Sulfide-Lyase (Deaminating; Pyruvate-Forming), EC 4.1.99.1, 4.4.1.1, 4.4.1.28
   H2O + L-Cysteine → NH3 + Pyruvate + H+ + H2S  (cytosol)
   Genes: mfj:MFLOJ_58420

23. Cysteine Synthase, EC 2.5.1.47, 2.5.1.65
   H2S + O-Acetyl-L-serine → Acetate + L-Cysteine  (cytosol)
   Genes: pfla:Pflav_073950 or mtc:MT3786 or mpa:MAP_2123

24. Cysteine Dioxygenase, EC 1.13.11.20
   O2 + L-Cysteine ⇌ H+ + 3-Sulfinoalanine  (cytosol)
   Genes: msd:MYSTI_00948

25. Serine Acetyltransferase, EC 2.3.1.30
   Acetyl-CoA + L-Serine ⇌ CoA + O-Acetyl-L-serine  (cytosol)
   Genes: mpl:Mpal_1220 or mav:MAV_2051

Genes: mfj:MFLOJ_23020, req:REQ_42790, aba:Acid345_2278, mshg:MSG_01089, mit:OCO_40700, stl:stu0293, mmal:CKJ54_03240, mpa:MAP_3402, mshg:MSG_03223, gob:Gobs_1776, rop:ROP_30000, bri:FDF13_08965, mshg:MSG_03001, daa:AKL17_2636, tmr:Tmar_1098, mid:MIP_06834, mkn:MKAN_06865, pfla:Pflav_073950, mtc:MT3786, mpa:MAP_2123, ank:AnaeK_3948, cfc:CFLV_04935, mhad:B586_06990, mpl:Mpal_1220, mav:MAV_2051, pmut:DPM13_18890, thep:DYI95_001560, gry:D7I44_01340, mpa:MAP_2661, mfj:MFLOJ_58420, mpa:MAP_1126, msd:MYSTI_00948, mav:MAV_3480

Subsystem: Cysteine and methionine metabolism